One subsystem of AGORA2 Lachnoclostridium nov ERR171262, a genome-scale metabolic model of Lachnoclostridium nov ERR171262, version 2.01: 8 reactions and 14 genes.
Reactions are grouped by the subsystem they have in other AGORA2 strains.

1. 4-amino-5-hydroxymethyl-2-methylpyrimidine synthetase
   5-amino-1-(5-phospho-D-ribosyl)imidazole + Water → 4-Amino-5-hydroxymethyl-2-methylpyrimidine + glycolaldehyde + 0.5 O2 + hydrogenphosphate  (cytoplasm)
   Genes: ERR171262.contigs.RAST.CDS.1936
   MetaNetX MNXR80464

2. hydroxymethylpyrimidine kinase (ATP), EC 2.7.1.49
   4-Amino-5-hydroxymethyl-2-methylpyrimidine + ATP → 4-Amino-2-methyl-5-phosphomethylpyrimidine + ADP + proton  (cytoplasm)
   Genes: ERR171262.contigs.RAST.CDS.3922
   MetaNetX MNXR2985

3. phosphomethylpyrimidine kinase, EC 2.7.4.7
   4-Amino-2-methyl-5-phosphomethylpyrimidine + ATP → 2-Methyl-4-amino-5-hydroxymethylpyrimidine diphosphate + ADP  (cytoplasm)
   Genes: ERR171262.contigs.RAST.CDS.3922
   MetaNetX MNXR69768

4. thiamine-phosphate diphosphorylase, EC 2.5.1.3
   2-Methyl-4-amino-5-hydroxymethylpyrimidine diphosphate + 4-Methyl-5-(2-phosphoethyl)-thiazole + proton → Diphosphate + Thiamin monophosphate  (cytoplasm)
   Genes: ERR171262.contigs.RAST.CDS.2565
   MetaNetX MNXR55960

5. 4-amino-2-methyl-5-phosphomethylpyrimidine synthetase
   5-amino-1-(5-phospho-D-ribosyl)imidazole + Water + Nicotinamide adenine dinucleotide → 4-Amino-2-methyl-5-phosphomethylpyrimidine + 2 Formate + 3 proton + Nicotinamide adenine dinucleotide - reduced  (cytoplasm)
   MetaNetX MNXR68362

6. hydroxyethylthiazole kinase, EC 2.7.1.50
   4-Methyl-5-(2-hydroxyethyl)-thiazole + ATP → 4-Methyl-5-(2-phosphoethyl)-thiazole + ADP + proton  (cytoplasm)
   Genes: ERR171262.contigs.RAST.CDS.2564
   MetaNetX MNXR2946

7. thiazole phosphate synthesis
   ATP + L-cysteine + 1-deoxy-D-xylulose 5-phosphate + L-tyrosine → 4-Hydroxy-benzyl alcohol + 4-Methyl-5-(2-phosphoethyl)-thiazole + L-alanine + AMP + Carbon dioxide + Water + proton + Diphosphate  (cytoplasm)
   Genes: unknown gene and (ERR171262.contigs.RAST.CDS.3973 or ERR171262.contigs.RAST.CDS.2056 or ERR171262.contigs.RAST.CDS.2667 or ERR171262.contigs.RAST.CDS.2202 or ERR171262.contigs.RAST.CDS.1891 or ERR171262.contigs.RAST.CDS.375 or ERR171262.contigs.RAST.CDS.1110) and ERR171262.contigs.RAST.CDS.490 and unknown genes and ERR171262.contigs.RAST.CDS.491
   MetaNetX MNXR69971

8. Thiamin Pyrophosphokinase (Ec 2.7.6.2)
   ATP + Thiamin → AMP + proton + Thiamine diphosphate  (cytoplasm)
   Genes: ERR171262.contigs.RAST.CDS.3741
   KEGG R00619; MetaNetX MNXR104886

Subsystem: Thiamine metabolism